One subsystem of EMBL GEMs Clostridium pasteurianum GL11, a genome-scale metabolic model of Clostridium pasteurianum GL11: 3 reactions and 3 genes.
The model file names no subsystems; reactions are grouped by the subsystem or pathway that their identifiers have in BiGG, VMH, KEGG or MetaCyc, so a group may be only a fragment of its pathway.

reaction | equation | compartment | EC | gene rule | PMID
DCMP deaminase | DCMP + H+ + H2O ⇌ DUMP + Ammonium | cytosol | 3.5.4.12 | WP_066022018.1 | -
DCTP deaminase | CTP + H+ + H2O → Ammonium + UTP | cytosol | 3.5.4.13 | WP_066021224.1 | -
Uridine kinase (ITP:Uridine) | ITP + Uridine → H+ + IDP + UMP | cytosol | 2.7.1.48 | WP_066020582.1 | -

Genes: WP_066022018.1, WP_066021224.1, WP_066020582.1

Subsystem: Pyrimidine metabolism